Organism: Bos taurus
Category: Metabolite Pathway / Metabolic
Propagated by homology from SMP0016380

Summary:
A triglyceride (TG, triacylglycerol, TAG, or triacylglyceride) is an ester derived from glycerol and three fatty acids. Triglycerides are the main constituents of body fat in humans and other animals, as well as vegetable fat. They are also present in the blood to enable the bidirectional transference of adipose fat and blood glucose from the liver, and are a major component of human skin oils. (Wikipedia) De novo biosynthesis of triglycerides is also known as the phosphatidic acid pathway, and it is mainly associated with the liver and adipose tissue. All membrane-localized enzymes are coloured dark green in the image. First, dihydroxyacetone phosphate (or glycerone phosphate) from glycolysis is used by the cytosolic enzyme glycerol-3-phosphate dehydrogenase [NAD(+)] to synthesize sn-glycerol 3-phosphate. Second, the mitochondrial outer membrane enzyme glycerol-3-phosphate acyltransferase esterifies an acyl-group to the sn-1 position of sn-glycerol 3-phosphate to form 1-acyl-sn-glycerol 3-phosphate (lysophosphatidic acid or LPA). The next three steps are localized to the endoplasmic reticulum membrane. The enzyme 1-acyl-sn-glycerol-3-phosphate acyltransferase converts LPA into phosphatidic acid (1,2-diacyl-sn-glycerol 3-phosphate) by esterifying an acyl-group to the sn-2 position of the glycerol backbone. Next, magnesium-dependent phosphatidate phosphatase catalyzes the conversion of phosphatidic acid into diacylglycerol. Last, the enzyme diacylglycerol O-acyltransferase synthesizes triacylglycerol from diacylglycerol and a fatty acyl-CoA.

Reactions among these elements:
1. Dihydroxyacetone phosphate + NADH => Glycerol 3-phosphate + NAD; catalysed by Glycerol-3-phosphate dehydrogenase [NAD(+)], cytoplasmic (GPD1)
2. Tetradecanoyl-CoA  + Glycerol 3-phosphate => Coenzyme A + LysoPA(14:0/0:0); catalysed by Glycerol-3-phosphate acyltransferase (GNPAT), glycerol-3-phosphate acyltransferase
3. LysoPA(14:0/0:0) + Tetracosanoyl-CoA   => Coenzyme A + PA(14:0/24:0); catalysed by 1-Acyl-sn-glycerol-3-phosphate acyltransferase (AGPAT1)
4. PA(14:0/24:0) + Water => DG(14:0/24:0/0:0) + Phosphate; catalysed by Phosphatidate phosphatase
5. DG(14:0/24:0/0:0) + Eicosapentaenoyl-CoA => TG(14:0/24:0/20:5(5Z,8Z,11Z,14Z,17Z)) + Coenzyme A; catalysed by Diacylglycerol O-acyltransferase

Proteins:
Glycerol-3-phosphate dehydrogenase [NAD(+)], cytoplasmic (GPD1, Q5EA88)

Metabolites:
Coenzyme A; DG(14:0/24:0/0:0); Dihydroxyacetone phosphate; Eicosapentaenoyl-CoA; Glycerol 3-phosphate; Hydrogen Ion; LysoPA(14:0/0:0); NAD; NADH; PA(14:0/24:0); Phosphate; Tetracosanoyl-CoA  ; Tetradecanoyl-CoA ; TG(14:0/24:0/20:5(5Z,8Z,11Z,14Z,17Z)); Water

References:
PMID 16305752, PMID 16276094, PMID 11860120, PMID 19393038, PMID 11827942, PMID 12077321

Pathway: De Novo Triacylglycerol Biosynthesis TG(14:0/24:0/20:5(5Z,8Z,11Z,14Z,17Z)) (SMP0151129, PW152798)